One subsystem of 1650663.0 (lanl/friendlyNets), a genome-scale metabolic model of Allofournierella massiliensis: 11 reactions and 9 genes.
The model file names no subsystems; reactions are grouped by the subsystem or pathway that their identifiers have in BiGG, VMH, KEGG or MetaCyc, so a group may be only a fragment of its pathway.

reaction | equation | compartment | EC | gene rule | PMID
Phosphoenolpyruvate:D-erythrose-4-phosphate C-(1-carboxyvinyl)transferase (phosphate hydrolysing, 2-carboxy-2-oxoethyl-forming) | H2O + Phosphoenolpyruvate + D-Erythrose4-phosphate → Phosphate + DAHP | cytosol | 2.5.1.54, 4.1.2.15 | aroF or WP_058962841.1 | -
2-Dehydro-3-deoxy-D-arabino-heptonate 7-phosphate phosphate-lyase (cyclyzing) | DAHP → 5-Dehydroquinate + Phosphate | cytosol | 4.2.3.4 | WP_058963353.1 | -
3-Dehydroquinate hydro-lyase | 5-Dehydroquinate → 3-Dehydroshikimate + H2O | cytosol | 4.2.1.10 | aroQ | -
Shikimate:NADP+ 3-oxidoreductase | NADPH + H+ + 3-Dehydroshikimate → NADP + Shikimate | cytosol | 1.1.1.25, 1.1.1.282 | - | -
ATP:shikimate 3-phosphotransferase | Shikimate + ATP → 3-phosphoshikimate + ADP + H+ | cytosol | 2.7.1.71 | WP_058963351.1 | -
Phosphoenolpyruvate:3-phosphoshikimate 5-O-(1-carboxyvinyl)-transferase | Phosphoenolpyruvate + 3-phosphoshikimate ⇌ Phosphate + 5-O--1-Carboxyvinyl-3-phosphoshikimate | cytosol | 2.5.1.19 | WP_058963348.1 | -
5-O-(1-Carboxyvinyl)-3-phosphoshikimate phosphate-lyase (chorismate-forming) | 5-O--1-Carboxyvinyl-3-phosphoshikimate → Phosphate + Chorismate | cytosol | 4.2.3.5 | WP_058963352.1 | -
Chorismate pyruvatemutase | Chorismate → Prephenate | cytosol | 5.4.99.5 | WP_058963354.1 or WP_058963354.1 | -
Prephenate:NAD+ oxidoreductase(decarboxylating) | Prephenate + NAD → p-hydroxyphenylpyruvate + NADH + CO2 | cytosol | 1.3.1.12 | ACESYO_RS02555 or WP_058963348.1 | -
Prephenate:NADP+ oxidoreductase(decarboxylating) | NADP + Prephenate → NADPH + CO2 + p-hydroxyphenylpyruvate | cytosol | 1.3.1.13 | ACESYO_RS02555 | -
prephenate hydro-lyase (decarboxylating; phenylpyruvate-forming) | H+ + Prephenate → Phenylpyruvate + H2O + CO2 | cytosol | 4.2.1.51, 4.2.1.91 | WP_058963354.1 or WP_058963354.1 | -

Genes: WP_058963351.1, ACESYO_RS02555, WP_058963348.1, WP_058963353.1, WP_058963354.1, WP_058963352.1, aroQ, aroF, WP_058962841.1

Subsystem: Phenylalanine, tyrosine and tryptophan biosynthesis